Achromobacter xylosoxidans GCA_027529565.1 (cristalzucsd/Achromobacter_xylosoxidans): Glycine and Serine Metabolism
Organism: Achromobacter xylosoxidans
18 reactions and 31 genes.
The model file names no subsystems; reactions are grouped by the subsystem or pathway that their identifiers have in BiGG, VMH, KEGG or MetaCyc, so a group may be only a fragment of its pathway.

reaction | equation | compartment | EC | gene rule | PMID
THRD: L-threonine dehydrogenase | L-Threonine + NAD+ -> H+ + L-2-Amino-3-oxobutanoate + NADH | cytoplasm | 1.1.1.103 | G_MCZ8392743__46__1 | -
GLYAT: Glycine C-acetyltransferase | Acetyl-CoA + Glycine <-> L-2-Amino-3-oxobutanoate + CoA | cytoplasm | 2.3.1.29, 2.3.1.37 | G_MCZ8392722__46__1 | -
AHGDx: (S)-alpha-hydroxyglutarate dehydrogenase | NAD+ + (S)-2-Hydroxyglutarate <-> 2-Oxoglutarate + H+ + NADH | cytoplasm | 1.1.1.272, 1.1.1.399 | G_MCZ8389169__46__1 | -
ARHGDx: (R)-alpha-hydroxyglutarate dehydrogenase | NAD+ + (R)-2-Hydroxyglutarate <-> 2-Oxoglutarate + H+ + NADH | cytoplasm | - | G_MCZ8389169__46__1 | -
PSP_Lpp: Phospho-L-serine phosphatase (periplasmic) | H2O + O-Phospho-L-serine -> L-Serine + Phosphate | periplasm | 3.1.3.3 | G_MCZ8388800__46__1 or G_MCZ8393861__46__1 or G_MCZ8389872__46__1 | -
MTRPOX: N-methyltryptophan oxidase | O2 + N-Methyltryptophan + H2O -> Formaldehyde + L-Tryptophan + Hydrogen peroxide | cytoplasm | 1.5.3.2 | G_MCZ8394017__46__1 or G_MCZ8392960__46__1 or G_MCZ8391274__46__1 or G_MCZ8389518__46__1 | -
PGCD: Phosphoglycerate dehydrogenase | 3-Phospho-D-glycerate + NAD+ -> H+ + NADH + 3-Phosphohydroxypyruvate | cytoplasm | 1.1.1.95 | G_MCZ8392962__46__1 or G_MCZ8389288__46__1 or G_MCZ8389186__46__1 or G_MCZ8389169__46__1 or G_MCZ8393626__46__1 or G_MCZ8391750__46__1 or G_MCZ8390016__46__1 or G_MCZ8391985__46__1 or G_MCZ8391918__46__1 or G_MCZ8391854__46__1 | -
PSERT: Phosphoserine transaminase | L-Glutamate + 3-Phosphohydroxypyruvate -> 2-Oxoglutarate + O-Phospho-L-serine | cytoplasm | 2.6.1.52 | G_MCZ8390588__46__1 | -
PSP_L: Phosphoserine phosphatase (L-serine) | O-Phospho-L-serine + H2O -> L-Serine + Phosphate | cytoplasm | 3.1.3.3 | G_MCZ8388800__46__1 or G_MCZ8393861__46__1 or G_MCZ8389872__46__1 | -
SERD_L: L-serine deaminase | L-Serine -> Ammonium + Pyruvate | cytoplasm | 4.3.1.15, 4.3.1.19, 4.3.1.17 | G_MCZ8389017__46__1 or G_MCZ8391284__46__1 | -
GHMT2r: Glycine hydroxymethyltransferase, reversible | L-Serine + 5,6,7,8-Tetrahydrofolate <-> 5,10-Methylenetetrahydrofolate + H2O + Glycine | cytoplasm | 2.1.2.1 | G_MCZ8392454__46__1 or G_MCZ8392454__46__1 | -
4HTHRA: 4-hydroxy-L-threonine aldolase | 4-Hydroxy-L-threonine <-> Glycine + Glycolaldehyde | cytoplasm | - | G_MCZ8390706__46__1 | -
LSERDHr: L-serine dehydrogenase | L-Serine + NADP+ <-> H+ + 2-Aminomalonate semialdehyde + NADPH | cytoplasm | 1.1.1.276 | G_MCZ8392776__46__1 | -
DSERDHr: D-serine dehydrogenase | NADP+ + D-Serine <-> H+ + 2-Aminomalonate semialdehyde + NADPH | cytoplasm | - | G_MCZ8389247__46__1 | -
SERD_D: D-serine deaminase | D-Serine -> Ammonium + Pyruvate | cytoplasm | 4.3.1.18 | G_MCZ8388991__46__1 | -
SHGO: S-2-hydroxyglutarate oxidase | O2 + (S)-2-Hydroxyglutarate -> 2-Oxoglutarate + Hydrogen peroxide | cytoplasm | - | G_MCZ8388828__46__1 | -
SARCOX: Sarcosine oxidase | O2 + H2O + Sarcosine -> Formaldehyde + Glycine + Hydrogen peroxide | cytoplasm | 1.5.3.1 | G_MCZ8394018__46__1 or G_MCZ8392959__46__1 | -
GLYCK2: Glycerate kinase | ATP + (R)-Glycerate -> D-Glycerate 2-phosphate + H+ + ADP | cytoplasm | 2.7.1.31, 2.7.1.165 | G_MCZ8388764__46__1 | -

Genes: G_MCZ8389017__46__1, G_MCZ8391284__46__1, G_MCZ8392743__46__1, G_MCZ8392454__46__1, G_MCZ8390588__46__1, G_MCZ8388800__46__1, G_MCZ8393861__46__1, G_MCZ8389872__46__1, G_MCZ8389169__46__1, G_MCZ8394017__46__1, G_MCZ8392960__46__1, G_MCZ8391274__46__1, G_MCZ8389518__46__1, G_MCZ8392962__46__1, G_MCZ8389288__46__1, G_MCZ8389186__46__1, G_MCZ8393626__46__1, G_MCZ8391750__46__1, G_MCZ8390016__46__1, G_MCZ8391985__46__1, G_MCZ8391918__46__1, G_MCZ8391854__46__1, G_MCZ8388991__46__1, G_MCZ8392776__46__1, G_MCZ8388828__46__1, G_MCZ8390706__46__1, G_MCZ8392722__46__1, G_MCZ8394018__46__1, G_MCZ8392959__46__1, G_MCZ8389247__46__1, G_MCZ8388764__46__1